One subsystem of Mergem of  translated to metanetx (mergem v1.1.0) (natJimenez/eukaryo_methods), a genome-scale metabolic model of an organism or community that the file does not name: 4 reactions and 31 genes.

1. nucleoside triphosphate diphosphatase
   dUTP + H2O → H+ + dUMP + diphosphate  (cytosol)
   Genes: gp_EGW__ZERO____FOUR____SEVEN____ONE____FIVE______FOUR____SIX______ONE__ or gp_EGV__NINE____FIVE____EIGHT____ZERO____ZERO______FOUR____SIX______ONE__ or gp_EGV__NINE____TWO____FOUR____TWO____EIGHT______FOUR____SIX______ONE__ or gp_EGV__NINE____SEVEN____ONE____THREE____FOUR______FOUR____SIX______ONE__ or gp_EGW__ONE____THREE____SIX____ZERO____SEVEN______FOUR____SIX______ONE__ or gp_EGW__ZERO____FOUR____SEVEN____ONE____FOUR______FOUR____SIX______ONE__ or gp_EGW__ZERO____NINE____EIGHT____FOUR____SEVEN______FOUR____SIX______ONE__ or gp_EGW__ZERO____FIVE____SIX____FIVE____SIX______FOUR____SIX______ONE__

2. thymidylate synthase
   a 5,10-methylenetetrahydrofolate + dUMP → dTMP + a 7,8-dihydrofolate  (cytosol)
   Genes: gp_EGW__ZERO____THREE____FIVE____EIGHT____SEVEN______FOUR____SIX______ONE__ or gp_EGW__ONE____FOUR____THREE____EIGHT____FIVE______FOUR____SIX______ONE__

3. thymidylate kinase
   ATP + dTMP → ADP + dTDP  (cytosol)
   Genes: gp_EGV__NINE____FIVE____THREE____THREE____SEVEN______FOUR____SIX______ONE__ or gp_EGW__ZERO____ONE____TWO____FIVE____FIVE______FOUR____SIX______ONE__

4. nucleoside diphosphate kinase
   dTDP + ATP → dTTP + ADP  (cytosol)
   Genes: gp_EGW__ZERO____FIVE____FOUR____SIX____SEVEN______FOUR____SIX______ONE__ or gp_EGW__ZERO____TWO____SIX____SIX____ZERO______FOUR____SIX______ONE__ or gp_EGV__NINE____EIGHT____EIGHT____FIVE____THREE______FOUR____SIX______ONE__ or gp_EGW__ZERO____FOUR____THREE____SIX____FIVE______FOUR____SIX______ONE__ or gp_EGV__NINE____NINE____SEVEN____FIVE____ONE______FOUR____SIX______ONE__ or gp_EGV__NINE____FIVE____ZERO____FIVE____TWO______FOUR____SIX______ONE__ or gp_EGW__ZERO____EIGHT____TWO____SIX____SEVEN______FOUR____SIX______ONE__ or gp_EGW__ZERO____EIGHT____TWO____SIX____EIGHT______FOUR____SIX______ONE__ or gp_EGW__ZERO____THREE____FOUR____SEVEN____SEVEN______FOUR____SIX______ONE__ or gp_EGW__ZERO____SIX____ZERO____SEVEN____EIGHT______FOUR____SIX______ONE__ or gp_EGW__ZERO____SEVEN____SIX____SEVEN____FOUR______FOUR____SIX______ONE__ or gp_EGV__NINE____EIGHT____SEVEN____FOUR____SEVEN______FOUR____SIX______ONE__ or gp_EGW__ZERO____TWO____ZERO____EIGHT____SEVEN______FOUR____SIX______ONE__ or gp_EGV__NINE____TWO____ONE____FOUR____TWO______FOUR____SIX______ONE__ or gp_EGV__NINE____THREE____FIVE____EIGHT____EIGHT______FOUR____SIX______ONE__ or gp_EGW__ONE____ONE____TWO____SIX____ONE______FOUR____SIX______ONE__ or gp_EGW__ONE____THREE____NINE____THREE____THREE______FOUR____SIX______ONE__ or gp_EGW__ZERO____FOUR____FOUR____TWO____FIVE______FOUR____SIX______ONE__ or gp_EGW__ONE____ONE____ZERO____ZERO____NINE______FOUR____SIX______ONE__ or gp_EGW__ZERO____ONE____TWO____FIVE____FIVE______FOUR____SIX______ONE__

Genes: gp_EGW__ZERO____FIVE____FOUR____SIX____SEVEN______FOUR____SIX______ONE__, gp_EGW__ZERO____TWO____SIX____SIX____ZERO______FOUR____SIX______ONE__, gp_EGV__NINE____EIGHT____EIGHT____FIVE____THREE______FOUR____SIX______ONE__, gp_EGW__ZERO____FOUR____THREE____SIX____FIVE______FOUR____SIX______ONE__, gp_EGV__NINE____NINE____SEVEN____FIVE____ONE______FOUR____SIX______ONE__, gp_EGV__NINE____FIVE____ZERO____FIVE____TWO______FOUR____SIX______ONE__, gp_EGW__ZERO____EIGHT____TWO____SIX____SEVEN______FOUR____SIX______ONE__, gp_EGW__ZERO____EIGHT____TWO____SIX____EIGHT______FOUR____SIX______ONE__, gp_EGW__ZERO____THREE____FOUR____SEVEN____SEVEN______FOUR____SIX______ONE__, gp_EGW__ZERO____SIX____ZERO____SEVEN____EIGHT______FOUR____SIX______ONE__, gp_EGW__ZERO____SEVEN____SIX____SEVEN____FOUR______FOUR____SIX______ONE__, gp_EGV__NINE____EIGHT____SEVEN____FOUR____SEVEN______FOUR____SIX______ONE__, gp_EGW__ZERO____TWO____ZERO____EIGHT____SEVEN______FOUR____SIX______ONE__, gp_EGV__NINE____TWO____ONE____FOUR____TWO______FOUR____SIX______ONE__, gp_EGV__NINE____THREE____FIVE____EIGHT____EIGHT______FOUR____SIX______ONE__, gp_EGW__ONE____ONE____TWO____SIX____ONE______FOUR____SIX______ONE__, gp_EGW__ONE____THREE____NINE____THREE____THREE______FOUR____SIX______ONE__, gp_EGW__ZERO____FOUR____FOUR____TWO____FIVE______FOUR____SIX______ONE__, gp_EGW__ONE____ONE____ZERO____ZERO____NINE______FOUR____SIX______ONE__, gp_EGW__ZERO____ONE____TWO____FIVE____FIVE______FOUR____SIX______ONE__, gp_EGV__NINE____FIVE____THREE____THREE____SEVEN______FOUR____SIX______ONE__, gp_EGW__ZERO____FOUR____SEVEN____ONE____FIVE______FOUR____SIX______ONE__, gp_EGV__NINE____FIVE____EIGHT____ZERO____ZERO______FOUR____SIX______ONE__, gp_EGV__NINE____TWO____FOUR____TWO____EIGHT______FOUR____SIX______ONE__, gp_EGV__NINE____SEVEN____ONE____THREE____FOUR______FOUR____SIX______ONE__, gp_EGW__ONE____THREE____SIX____ZERO____SEVEN______FOUR____SIX______ONE__, gp_EGW__ZERO____FOUR____SEVEN____ONE____FOUR______FOUR____SIX______ONE__, gp_EGW__ZERO____NINE____EIGHT____FOUR____SEVEN______FOUR____SIX______ONE__, gp_EGW__ZERO____FIVE____SIX____FIVE____SIX______FOUR____SIX______ONE__, gp_EGW__ZERO____THREE____FIVE____EIGHT____SEVEN______FOUR____SIX______ONE__, gp_EGW__ONE____FOUR____THREE____EIGHT____FIVE______FOUR____SIX______ONE__

Subsystem: pyrimidine deoxyribonucleotides de novo biosynthesis II